Pyrimidine metabolism in Homo sapiens
Subsystem of HBEC_with_HMPV_VBOF (MSBIDynamics/HMPV-Host-VBOF), a genome-scale metabolic model of Homo sapiens. It holds 5 reactions and 3 genes.
The model file names no subsystems; reactions are grouped by the subsystem or pathway that their identifiers have in BiGG, VMH, KEGG or MetaCyc, so a group may be only a fragment of its pathway.

reaction | equation | compartment | EC | gene rule | PMID
DCMP deaminase | DCMP + H2O + H+ <-> DUMP + Ammonium | cytosol | 3.5.4.12 | DCTD | -
Deoxyuridine kinase (ATP:Deoxyuridine), mitochondrial | ATP + Deoxyuridine -> ADP + DUMP + H+ | mitochondria | 2.7.1.145, 2.7.1.21 | TK2 | -
DUTP diphosphatase | DUTP + H2O -> DUMP + H+ + Diphosphate | mitochondria | 3.6.1.-, 3.6.1.23, 3.6.1.9 | DUT | -
DUTP diphosphatase, nuclear | DUTP + H2O -> DUMP + H+ + Diphosphate | nucleus | 3.6.1.-, 3.6.1.23, 3.6.1.9 | DUT | -
Thymidine kinase (ATP:thymidine) | ATP + Thymidine -> ADP + DTMP + H+ | mitochondria | 2.7.1.145, 2.7.1.21 | TK2 | -